One subsystem of mouse brain-specific GEM (BaloniLab/iMiceBrain), a genome-scale metabolic model of Mus musculus: 3 reactions and 4 genes.

1. Heme oxygenase 1, EC 1.14.99.3
   5 H+ + 3 Oxygen + 3 NADPH + Protoheme -> 3 H2O + 3 NADP+ + Biliverdin + Carbon Monoxide + Iron (Fe2+)  (cytoplasm)
   Genes: Hmox1 or Hmox2

2. Nad(p)h biliverdin reductase, EC 1.3.1.24
   H+ + NADPH + Biliverdin -> NADP+ + Bilirubin  (cytoplasm)
   Genes: Blvrb or Blvra

3. UDP-Glucuronosyltransferase 1-10 Precursor, Cytosol
   Bilirubin + Uridine-5'-Diphosphate-Glucuronate <-> Uridine Diphosphate + Mono(Glucosyluronic Acid)Bilirubin  (cytoplasm)

Subsystem: Heme degradation